MetaCyc:polyisoprenoid biosynthesis in an organism or community that the file does not name
Subsystem of Model Exported from COBRA Toolbox (emilpaulitz/PCM), a genome-scale metabolic model of an organism or community that the file does not name. It holds 5 reactions and 6 genes.

1. (2E,6E)-farnesyl diphosphate synthase (FPPS_h_EXP_1), EC 2.5.1.10
   [PR0101] Isopentenyl_diphosphate + Geranyl_diphosphate + 18.2868 prot_G00799 -> Diphosphate, Pyrophosphate + [PR010301] trans_trans-Farnesyl_diphosphate  (chloroplast)
   Genes: ATTul_0_3G23500

2. (2E,6E)-farnesyl diphosphate synthase (FPPS_h_EXP_2), EC 2.5.1.10
   [PR0101] Isopentenyl_diphosphate + Geranyl_diphosphate + 18.233 prot_G00725 -> Diphosphate, Pyrophosphate + [PR010301] trans_trans-Farnesyl_diphosphate  (chloroplast)
   Genes: ATTul_0_3G23530

3. (2E,6E)-farnesyl diphosphate synthase (FPPS_h_EXP_3), EC 2.5.1.10
   [PR0101] Isopentenyl_diphosphate + Geranyl_diphosphate + 18.3294 prot_G00683 -> Diphosphate, Pyrophosphate + [PR010301] trans_trans-Farnesyl_diphosphate  (chloroplast)
   Genes: ATTul_0_3G23550

4. (2E,6E)-farnesyl diphosphate synthase (FPPS_h_EXP_4), EC 2.5.1.10
   [PR0101] Isopentenyl_diphosphate + Geranyl_diphosphate + 17.4189 prot_G00544 + 16.606 prot_G01198 -> Diphosphate, Pyrophosphate + [PR010301] trans_trans-Farnesyl_diphosphate  (chloroplast)
   Genes: ATTul_0_2G18750 and ATTul_0_4G45950

5. (2E,6E)-farnesyl diphosphate synthase (FPPS_h_EXP_5), EC 2.5.1.10
   [PR0101] Isopentenyl_diphosphate + Geranyl_diphosphate + 18.932 prot_G01160 + 16.606 prot_G01198 -> Diphosphate, Pyrophosphate + [PR010301] trans_trans-Farnesyl_diphosphate  (chloroplast)
   Genes: ATTul_0_4G44300 and ATTul_0_4G45950

Genes: ATTul_0_3G23500, ATTul_0_3G23530, ATTul_0_3G23550, ATTul_0_2G18750, ATTul_0_4G45950, ATTul_0_4G44300